Cardiolipin Biosynthesis CL(a-15:0/18:2(9Z,11Z)/18:2(9Z,11Z)/a-21:0) (SMP0702054)

Organism: Rattus norvegicus
Category: Metabolite Pathway / Metabolic
Propagated by homology from SMP0241963

Summary:
Cardiolipin (CL) is an important component of the inner mitochondrial membrane where it constitutes about 20% of the total lipid composition. It is essential for the optimal function of numerous enzymes that are involved in mitochondrial energy metabolism (Wikipedia). Cardiolipin biosynthesis occurs mainly in the mitochondria, but there also exists an alternative synthesis route for CDP-diacylglycerol that takes place in the endoplasmic reticulum. This second route may supplement this pathway. All membrane-localized enzymes are coloured dark green in the image. First, dihydroxyacetone phosphate (or glycerone phosphate) from glycolysis is used by the cytosolic enzyme glycerol-3-phosphate dehydrogenase [NAD(+)] to synthesize sn-glycerol 3-phosphate. Second, the mitochondrial outer membrane enzyme glycerol-3-phosphate acyltransferase esterifies an acyl-group to the sn-1 position of sn-glycerol 3-phosphate to form 1-acyl-sn-glycerol 3-phosphate (lysophosphatidic acid or LPA). Third, the enzyme 1-acyl-sn-glycerol-3-phosphate acyltransferase converts LPA into phosphatidic acid (PA or 1,2-diacyl-sn-glycerol 3-phosphate) by esterifying an acyl-group to the sn-2 position of the glycerol backbone. PA is then transferred to the inner mitochondrial membrane to continue cardiolipin synthesis. Fourth, magnesium-dependent phosphatidate cytidylyltransferase catalyzes the conversion of PA into CDP-diacylglycerol. Fifth, CDP-diacylglycerol--glycerol-3-phosphate 3-phosphatidyltransferase synthesizes phosphatidylglycerophosphate (PGP). Sixth, phosphatidylglycerophosphatase and protein-tyrosine phosphatase dephosphorylates PGP to form phosphatidylglycerol (PG). Last, cardiolipin synthase catalyzes the synthesis of cardiolipin by transferring a phosphatidyl group from a second CDP-diacylglycerol to PG. It requires a divalent metal cation cofactor.

References:
PMID 15057822, PMID 22673903, PMID 15489334, PMID 15632090